1203465.3 (emmamglass/ProbioticsAndWomensHealth): Folate biosynthesis
Organism: Bacteroides timonensis AP1
16 reactions and 23 genes.
The model file names no subsystems; reactions are grouped by the subsystem or pathway that their identifiers have in BiGG, VMH, KEGG or MetaCyc, so a group may be only a fragment of its pathway.
Gene identifiers with a prefix, such as mae:Maeo_1476, appear to be sequence matches in KEGG and can belong to other species.

- H2O + GTP -> 8-amino-2,12,12-trihydroxy-4,4a,5a,6,9,10,11,11a,12,12a-decahydro-[1,3,2]dioxaphosphinino[4',5':5,6]pyrano[3,2-g]pteridine 2-oxide + PPi + H+ in the cytosol. Molybdenum Cofactor Biosynthesis Protein 1 (EC 4.1.99.18), encoded by mae:Maeo_1476 or rhoz:GXP67_08580 or psor:RSJ16_11110 or str:Sterm_1683 or bcir:C2I06_00455 or gom:D7316_02196 or mtuh:I917_06110 or paeh:H70357_16365.
- H2O + GTP -> Formamidopyrimidine nucleoside triphosphate + H+ in the cytosol. Gtp 8,9-Hydrolase (EC 3.5.4.16), encoded by wsu:WS2117 or bcel:BcellWH2_01758 or gmo:NCTC11323_00860.
- H2O + Formamidopyrimidine nucleoside triphosphate <-> 2,5-Diaminopyrimidine nucleoside triphosphate + Formate + H+ in the cytosol. Formamidopyrimidine Nucleoside Triphosphate Amidohydrolase (EC 3.5.4.16), encoded by wsu:WS2117 or bcel:BcellWH2_01758 or gmo:NCTC11323_00860.
- 2,5-Diaminopyrimidine nucleoside triphosphate <-> 2,5-Diamino-6-(5'-triphosphoryl-3',4'-trihydroxy-2'-oxopentyl)- amino-4-oxopyrimidine in the cytosol. 2,5-Diaminopyrimidine Nucleoside Triphosphate Mutase (EC 3.5.4.16), encoded by wsu:WS2117 or bcel:BcellWH2_01758 or gmo:NCTC11323_00860.
- 2,5-Diamino-6-(5'-triphosphoryl-3',4'-trihydroxy-2'-oxopentyl)- amino-4-oxopyrimidine -> H2O + 7,8-Dihydroneopterin 3'-triphosphate in the cytosol. 2-Amino-4-Hydroxy-6-(Erythro-1,2,3-Trihydroxypropyl) Dihydropteridine Triphosphate Hydrolase (EC 3.5.4.16), encoded by wsu:WS2117 or bcel:BcellWH2_01758 or gmo:NCTC11323_00860.
- 7,8-Dihydroneopterin 3'-triphosphate + 3 H2O -> Dihydroneopterin + 3 Phosphate + 2 H+ in the cytosol. 2-Amino-4-Hydroxy-6-(Erythro-1,2,3-Trihydroxypropyl) Dihydropteridine Triphosphate Phosphohydrolase (Alkaline Optimum) (EC 3.1.3.1), encoded by bcel:BcellWH2_02193 or fmr:Fuma_00998.
- Dihydroneopterin <-> Glycolaldehyde + 6-hydroxymethyl dihydropterin in the cytosol. Dihydroneopterin Aldolase (EC 4.1.2.25), encoded by bcel:BcellWH2_01614.
- 6-hydroxymethyl dihydropterin + ATP <-> 2-Amino-4-hydroxy-6-hydroxymethyl-7-8-dihydropteridinediphosphate + AMP + 2 H+ in the cytosol. 2-amino-4-hydroxy-6-hydroxymethyldihydropteridine diphosphokinase (EC 2.7.6.3), encoded by bcel:BcellWH2_00053 or bcel:BcellWH2_02884.
- ABEE + 2-Amino-4-hydroxy-6-hydroxymethyl-7-8-dihydropteridinediphosphate -> PPi + Dihydropteroate in the cytosol. (2-amino-4-hydroxy-7,8-dihydropteridin-6-yl)methyl-diphosphate:4-aminobenzoate 2-amino-4-hydroxydihydropteridine-6-methenyltransferase (EC 2.5.1.15), encoded by bhf:C3V43_11080.
- Dihydropteroate + ATP + L-Glutamate -> Dihydrofolate + ADP + Phosphate + H+ in the cytosol. 7,8-dihydrofolate synthetase (EC 6.3.2.12, 6.3.2.17), encoded by erm:EYR00_09860 or bcel:BcellWH2_05074.
- ABEE + 6-hydroxymethyl dihydropterin <-> H2O + Dihydropteroate in the cytosol. 2-Amino-4-hydroxy-6-hydroxymethyl-7,8-dihydropteridine:4- (EC 2.5.1.15), encoded by bhf:C3V43_11080.
- 7,8-Dihydroneopterin 3'-triphosphate <-> 6-Pyruvoyltetrahydropterin + Triphosphate in the cytosol. 2-Amino-4-Hydroxy-6-(Erythro-1,2,3-Trihydroxypropyl) Dihydropteridine Triphosphate Lyase (EC 4.2.3.12), encoded by bcel:BcellWH2_04537.
- H2O + 7,8-Dihydroneopterin 3'-triphosphate <-> 2-amino-4-oxo-3,4,5,6,7,8-hexahydropteridine-6-carboxylate + H+ + Acetaldehyde + Triphosphate in the cytosol. 7,8-Dihydroneopterin 3'-Triphosphate Acetaldehyde-Lyase (6-Carboxy-5,6,7,8-Tetrahydropterin And Triphosphate-Forming) (EC 4.1.2.50), encoded by bcel:BcellWH2_04537.
- L-Glutamine + Chorismate <-> L-Glutamate + ADC in the cytosol. Aminodeoxychorismate Synthase (EC 2.6.1.85), encoded by bcel:BcellWH2_05394.
- ADC -> ABEE + Pyruvate + H+ in the cytosol. Aminodeoxychorismate Lyase (EC 4.1.3.38), encoded by bcel:BcellWH2_05395.
- 2-amino-4-oxo-4,7-dihydro-3H-pyrrolo[2,3-d]pyrimidine-5-carboxylate + ATP + NH3 -> 7-Cyano-7-deazaguanine + H2O + ADP + Phosphate + H+ in the cytosol. 7-carboxy-7-carbaguanine:ammonia ligase (ADP-forming) (EC 6.3.4.20), encoded by bcel:BcellWH2_04817.